1249654.3 (emmamglass/Bacterial_Pathogens_GENRE_Database): Glycolysis / Gluconeogenesis
Organism: Ehrlichia chaffeensis str. Osceola
13 reactions and 14 genes.
The model file names no subsystems; reactions are grouped by the subsystem or pathway that their identifiers have in BiGG, VMH, KEGG or MetaCyc, so a group may be only a fragment of its pathway.
Identifiers like ech:ECH_0992 are KEGG genes, often of other species, which seem to stand in for this genome's matching genes.

1. Enzyme N6-(Dihydrolipoyl)Lysine:Nad+ Oxidoreductase; Dihydrolipoyl Dehydrogenase, EC 1.8.1.4
   Dihydrolipoamide-E + NAD <=> Enzyme N6-(lipoyl)lysine + NADH + H+  (cytosol)
   Genes: ech:ECH_0992 or ech:ECH_0509

2. DIHYDLIPACETRANS-RXN, EC 2.3.1.12
   Acetyl-CoA + Dihydrolipoamide <=> S-Acetyldihydrolipoamide + CoA  (cytosol)
   Genes: echa:ECHHL_0966

3. 2-(alpha-Hydroxyethyl)thiamine diphosphate:lipoamide, EC 1.2.4.1
   Lipoamide + 2-Hydroxyethyl-ThPP <=> TPP + S-Acetyldihydrolipoamide  (cytosol)
   Genes: ech:ECH_0149 or ech:ECH_0220

4. pyruvate dehydrogenase E1 component alpha subunit, EC 1.2.4.1, 2.2.1.6, 4.1.1.1
   Pyruvate + TPP + H+ => 2-Hydroxyethyl-ThPP + CO2  (cytosol)
   Genes: ech:ECH_0149 or ech:ECH_0220

5. ALCOHOL-DEHYDROG-RXN, EC 1.1.1.1, 1.1.1.71
   Ethanol + NAD <=> NADH + H+ + Acetaldehyde  (cytosol)
   Genes: myt:MYE_00095

6. 2-Phospho-D-glycerate 2,3-phosphomutase, EC 5.4.2.1, 5.4.2.11, 5.4.2.12
   3-Phosphoglycerate <=> 2-Phospho-D-glycerate  (cytosol)
   Genes: ech:ECH_0505

7. 14-3-2-protein, EC 4.2.1.11
   2-Phospho-D-glycerate <=> H2O + Phosphoenolpyruvate  (cytosol)
   Genes: ech:ECH_0544

8. Phosphoglucomutase, EC 5.4.2.2, 5.4.2.5
   Glucose-1-phosphate <=> D-glucose-6-phosphate  (cytosol)
   Genes: scou:SCORR_v1c07590

9. D-fructose 1,6-diphosphatase, EC 3.1.3.11
   1,6-di-O-phosphonato-beta-D-fructofuranose + H2O <=> 6-O-phosphonato-beta-D-fructofuranose + Phosphate  (cytosol)
   Genes: ech:ECH_0356

10. 3-PGK, EC 2.7.2.3
   ATP + 3-Phosphoglycerate <=> 1,3-Bisphospho-D-glycerate + ADP  (cytosol)
   Genes: echa:ECHHL_1004

11. 3-phosphoglyceraldehyde dehydrogenase, EC 1.2.1.12, 1.2.1.59
   NAD + Phosphate + Glyceraldehyde3-phosphate <=> NADH + H+ + 1,3-Bisphospho-D-glycerate  (cytosol)
   Genes: echa:ECHHL_0021

12. 1,6-Diphosphofructose aldolase, EC 4.1.2.13
   1,6-di-O-phosphonato-beta-D-fructofuranose <=> Glycerone-phosphate + Glyceraldehyde3-phosphate  (cytosol)
   Genes: ech:ECH_0097

13. Triosephosphate Isomerase, EC 5.3.1.1
   Glyceraldehyde3-phosphate <=> Glycerone-phosphate  (cytosol)
   Genes: ech:ECH_0646

Genes: ech:ECH_0646, ech:ECH_0992, ech:ECH_0509, echa:ECHHL_0966, myt:MYE_00095, ech:ECH_0505, scou:SCORR_v1c07590, ech:ECH_0149, ech:ECH_0220, ech:ECH_0356, echa:ECHHL_1004, ech:ECH_0097, ech:ECH_0544, echa:ECHHL_0021